One subsystem of Gut microbiome atlas model msp_1794, a genome-scale metabolic model of Haemophilus paraphrohaemolyticus (metagenomic species pangenome msp_1794): 153 reactions.
The model file names no subsystems; reactions are grouped by the subsystem or pathway that their identifiers have in BiGG, VMH, KEGG or MetaCyc, so a group may be only a fragment of its pathway.

- Cl- [boundary] <=> Cl- [cytosol]. t_Cl, no gene assigned.
- Sulfate [boundary] <=> Sulfate [cytosol]. t_Sulfate, no gene assigned.
- Cu2+ [boundary] <=> Cu2+ [cytosol]. t_Cu2+, no gene assigned.
- Mg [boundary] <=> Mg [cytosol]. t_Mg, no gene assigned.
- Ca2+ [boundary] <=> Ca2+ [cytosol]. t_Ca2+, no gene assigned.
- NH3 [boundary] <=> NH3 [cytosol]. t_NH3, no gene assigned.
- H2O [boundary] <=> H2O [cytosol]. t_H2O, no gene assigned.
- Biomass [boundary] <=> Biomass [cytosol]. t_Biomass, no gene assigned.
- D-Lactate [boundary] <=> D-Lactate [cytosol]. t_D-Lactate, no gene assigned.
- Ethanol [boundary] <=> Ethanol [cytosol]. t_Ethanol, no gene assigned.
- Formate [boundary] <=> Formate [cytosol]. t_Formate, no gene assigned.
- L-Lactate [boundary] <=> L-Lactate [cytosol]. t_L-Lactate, no gene assigned.
- Nitrite [boundary] <=> Nitrite [cytosol]. t_Nitrite, no gene assigned.
- Phosphate [boundary] <=> Phosphate [cytosol]. t_Phosphate, no gene assigned.
- Propionate [boundary] <=> Propionate [cytosol]. t_Propionate, no gene assigned.
- O2 [boundary] <=> O2 [cytosol]. t_O2, no gene assigned.
- D-Glucose [boundary] <=> D-Glucose [cytosol]. t_D-Glucose, no gene assigned.
- CO2 [boundary] <=> CO2 [cytosol]. t_CO2, no gene assigned.
- Acetate [boundary] <=> Acetate [cytosol]. t_Acetate, no gene assigned.
- Succinate [boundary] <=> Succinate [cytosol]. t_Succinate, no gene assigned.
- H2S [boundary] <=> H2S [cytosol]. t_H2S, no gene assigned.
- Fe2+ [boundary] <=> Fe2+ [cytosol]. t_Fe2, no gene assigned.
- fe3 [boundary] <=> fe3 [cytosol]. t_fe3, no gene assigned.
- Acetaldehyde [boundary] <=> Acetaldehyde [cytosol]. t_Acetaldehyde, no gene assigned.
- Adenosine [boundary] <=> Adenosine [cytosol]. t_Adenosine, no gene assigned.
- AMP [boundary] <=> AMP [cytosol]. t_AMP, no gene assigned.
- Amylotriose [boundary] <=> Amylotriose [cytosol]. t_Amylotriose, no gene assigned.
- BIOT [boundary] <=> BIOT [cytosol]. t_BIOT, no gene assigned.
- Choline [boundary] <=> Choline [cytosol]. t_Choline, no gene assigned.
- Cytidine [boundary] <=> Cytidine [cytosol]. t_Cytidine, no gene assigned.
- Cytosine [boundary] <=> Cytosine [cytosol]. t_Cytosine, no gene assigned.
- D-Alanine [boundary] <=> D-Alanine [cytosol]. t_DAlanine, no gene assigned.
- Deoxyadenosine [boundary] <=> Deoxyadenosine [cytosol]. t_Deoxyadenosine, no gene assigned.
- Deoxycytidine [boundary] <=> Deoxycytidine [cytosol]. t_Deoxycytidine, no gene assigned.
- Deoxyguanosine [boundary] <=> Deoxyguanosine [cytosol]. t_Deoxyguanosine, no gene assigned.
- Deoxyinosine [boundary] <=> Deoxyinosine [cytosol]. t_Deoxyinosine, no gene assigned.
- Deoxyuridine [boundary] <=> Deoxyuridine [cytosol]. t_Deoxyuridine, no gene assigned.
- D-Ribose [boundary] <=> D-Ribose [cytosol]. t_DRibose, no gene assigned.
- D-Serine [boundary] <=> D-Serine [cytosol]. t_DSerine, no gene assigned.
- Glycerol [boundary] <=> Glycerol [cytosol]. t_Glycerol, no gene assigned.
- GSH [boundary] <=> GSH [cytosol]. t_GSH, no gene assigned.
- Guanine [boundary] <=> Guanine [cytosol]. t_Guanine, no gene assigned.
- H2S2O3 [boundary] <=> H2S2O3 [cytosol]. t_H2S2O3, no gene assigned.
- Heme [boundary] <=> Heme [cytosol]. t_Heme, no gene assigned.
- Homocysteine [boundary] <=> Homocysteine [cytosol]. t_Homocysteine, no gene assigned.
- HYXN [boundary] <=> HYXN [cytosol]. t_HYXN, no gene assigned.
- Inosine [boundary] <=> Inosine [cytosol]. t_Inosine, no gene assigned.
- LACT [boundary] <=> LACT [cytosol]. t_LACT, no gene assigned.
- L-Alanine [boundary] <=> L-Alanine [cytosol]. t_LAlanine, no gene assigned.
- L-Arginine [boundary] <=> L-Arginine [cytosol]. t_LArginine, no gene assigned.
- L-Asparagine [boundary] <=> L-Asparagine [cytosol]. t_LAsparagine, no gene assigned.
- L-Aspartate [boundary] <=> L-Aspartate [cytosol]. t_LAspartate, no gene assigned.
- L-Cysteine [boundary] <=> L-Cysteine [cytosol]. t_LCysteine, no gene assigned.
- L-Glutamate [boundary] <=> L-Glutamate [cytosol]. t_LGlutamate, no gene assigned.
- L-Glutamine [boundary] <=> L-Glutamine [cytosol]. t_LGlutamine, no gene assigned.
- L-Histidine [boundary] <=> L-Histidine [cytosol]. t_LHistidine, no gene assigned.
- L-Inositol [boundary] <=> L-Inositol [cytosol]. t_LInositol, no gene assigned.
- L-Isoleucine [boundary] <=> L-Isoleucine [cytosol]. t_LIsoleucine, no gene assigned.
- L-Leucine [boundary] <=> L-Leucine [cytosol]. t_LLeucine, no gene assigned.
- L-Lysine [boundary] <=> L-Lysine [cytosol]. t_LLysine, no gene assigned.
- L-Methionine [boundary] <=> L-Methionine [cytosol]. t_LMethionine, no gene assigned.
- L-Phenylalanine [boundary] <=> L-Phenylalanine [cytosol]. t_LPhenylalanine, no gene assigned.
- L-Threonine [boundary] <=> L-Threonine [cytosol]. t_LThreonine, no gene assigned.
- L-Tryptophan [boundary] <=> L-Tryptophan [cytosol]. t_LTryptophan, no gene assigned.
- L-Tyrosine [boundary] <=> L-Tyrosine [cytosol]. t_LTyrosine, no gene assigned.
- L-Valine [boundary] <=> L-Valine [cytosol]. t_LValine, no gene assigned.
- Maltose [boundary] <=> Maltose [cytosol]. t_Maltose, no gene assigned.
- Niacin [boundary] <=> Niacin [cytosol]. t_Niacin, no gene assigned.
- Ornithine [boundary] <=> Ornithine [cytosol]. t_Ornithine, no gene assigned.
- PPi [boundary] <=> PPi [cytosol]. t_PPi, no gene assigned.
- Pyridoxol [boundary] <=> Pyridoxol [cytosol]. t_Pyridoxol, no gene assigned.
- XAN [boundary] <=> XAN [cytosol]. t_XAN, no gene assigned.
- 5'-Deoxyadenosine [boundary] <=> 5'-Deoxyadenosine [cytosol]. t_5Deoxyadenosine, no gene assigned.
- Acetoacetate [boundary] <=> Acetoacetate [cytosol]. t_Acetoacetate, no gene assigned.
- BET [boundary] <=> BET [cytosol]. t_BET, no gene assigned.
- Citrate [boundary] <=> Citrate [cytosol]. t_Citrate, no gene assigned.
- Cys-Gly [boundary] <=> Cys-Gly [cytosol]. t_CysGly, no gene assigned.
- Dulcose [boundary] <=> Dulcose [cytosol]. t_Dulcose, no gene assigned.
- Glycine [boundary] <=> Glycine [cytosol]. t_Glycine, no gene assigned.
- Glycolaldehyde [boundary] <=> Glycolaldehyde [cytosol]. t_Glycolaldehyde, no gene assigned.
- L-Proline [boundary] <=> L-Proline [cytosol]. t_LProline, no gene assigned.
- Maltohexaose [boundary] <=> Maltohexaose [cytosol]. t_Maltohexaose, no gene assigned.
- Methanol [boundary] <=> Methanol [cytosol]. t_Methanol, no gene assigned.
- N-Acetyl-D-glucosamine [boundary] <=> N-Acetyl-D-glucosamine [cytosol]. t_NAcetylDglucosamine, no gene assigned.
- PM [boundary] <=> PM [cytosol]. t_PM, no gene assigned.
- Putrescine [boundary] <=> Putrescine [cytosol]. t_Putrescine, no gene assigned.
- Pyridoxal [boundary] <=> Pyridoxal [cytosol]. t_Pyridoxal, no gene assigned.
- Riboflavin [boundary] <=> Riboflavin [cytosol]. t_Riboflavin, no gene assigned.
- Salicin [boundary] <=> Salicin [cytosol]. t_Salicin, no gene assigned.
- Spermidine [boundary] <=> Spermidine [cytosol]. t_Spermidine, no gene assigned.
- Sucrose [boundary] <=> Sucrose [cytosol]. t_Sucrose, no gene assigned.
- Thiamin [boundary] <=> Thiamin [cytosol]. t_Thiamin, no gene assigned.
- TRHL [boundary] <=> TRHL [cytosol]. t_TRHL, no gene assigned.
- Uracil [boundary] <=> Uracil [cytosol]. t_Uracil, no gene assigned.
- Uridine [boundary] <=> Uridine [cytosol]. t_Uridine, no gene assigned.
- Ursin [boundary] <=> Ursin [cytosol]. t_Ursin, no gene assigned.
- Mn2+ [boundary] <=> Mn2+ [cytosol]. t_Mn2+, no gene assigned.
- Formaldehyde [boundary] <=> Formaldehyde [cytosol]. t_Formaldehyde, no gene assigned.
- Fumarate [boundary] <=> Fumarate [cytosol]. t_Fumarate, no gene assigned.
- Oxidized glutathione [boundary] <=> Oxidized glutathione [cytosol]. t_Oxidized glutathione, no gene assigned.
- Adenine [boundary] <=> Adenine [cytosol]. t_Adenine, no gene assigned.
- Nicotinamide [boundary] <=> Nicotinamide [cytosol]. t_Nicotinamide, no gene assigned.
- 4-Hydroxybenzoate [boundary] <=> 4-Hydroxybenzoate [cytosol]. t_4-Hydroxybenzoate, no gene assigned.
- Co2+ [boundary] <=> Co2+ [cytosol]. t_Co2+, no gene assigned.
- D-Glutamate [boundary] <=> D-Glutamate [cytosol]. t_D-Glutamate, no gene assigned.
- Nitrate [boundary] <=> Nitrate [cytosol]. t_Nitrate, no gene assigned.
- Chorismate [boundary] <=> Chorismate [cytosol]. t_Chorismate, no gene assigned.
- Folate [boundary] <=> Folate [cytosol]. t_Folate, no gene assigned.
- N-Acetyl-D-mannosamine [boundary] <=> N-Acetyl-D-mannosamine [cytosol]. t_N-Acetyl-D-mannosamine, no gene assigned.
- Siroheme [boundary] <=> Siroheme [cytosol]. t_Siroheme, no gene assigned.
- Menaquinone 7 [boundary] <=> Menaquinone 7 [cytosol]. t_Menaquinone 7, no gene assigned.
- NADH [cytosol] + 5 H+ [cytosol] + Menaquinone 7 [cytosol] => NAD [cytosol] + mql7 [cytosol] + 4 H+ [extracellularC]. NADH dehydrogenase (menaquinone-7 & 4 protons) (EC 1.6.5.3), no gene assigned.
- 3 mql7 [cytosol] + 2 H+ [extracellular] + Nitrite [extracellular] => 3 Menaquinone 7 [cytosol] + NH3 [extracellular] + 2 H2O [extracellular]. Nitrite Reductase (EC 1.7.2.2), no gene assigned.
- NADH [cytosol] + 3 H+ [cytosol] + Menaquinone 7 [cytosol] => NAD [cytosol] + mql7 [cytosol] + 2 H+ [extracellularC]. NADH dehydrogenase (Menaquinone 7 & 2 protons), no gene assigned.
- 2-Demethylmenaquinone 8 [boundary] <=> 2-Demethylmenaquinone 8 [cytosol]. t_2-Demethylmenaquinone 8, no gene assigned.
- NADH [cytosol] + 2-Demethylmenaquinone 8 [cytosol] + H+ [extracellularC] => NAD [cytosol] + 2-Demethylmenaquinol 8 [cytosol]. NADH dehydrogenase (demethylmenaquinone-8 & 3 protons) (periplasm) (EC 1.6.5.3), no gene assigned.
- NADH [cytosol] + 3.8 H+ [cytosol] + 2-Demethylmenaquinone 8 [cytosol] => NAD [cytosol] + 2-Demethylmenaquinol 8 [cytosol] + 2.8 H+ [extracellularC]. NADH dehydrogenase (demethylmenaquinone-8 & 2.8 protons) (EC 1.6.5.3), no gene assigned.
- Menaquinone 8 [boundary] <=> Menaquinone 8 [cytosol]. t_Menaquinone 8, no gene assigned.
- NADH [cytosol] + 4 H+ [cytosol] + Menaquinone 8 [cytosol] => NAD [cytosol] + Menaquinol 8 [cytosol] + 3 H+ [extracellularC]. NADH dehydrogenase (menaquinone-8 & 3 protons) (periplasm) (EC 1.6.5.3), no gene assigned.
- NADH [cytosol] + 3 H+ [cytosol] + Menaquinone 8 [cytosol] => NAD [cytosol] + Menaquinol 8 [cytosol] + 2 H+ [extracellularC]. NADH dehydrogenase (menaquinone-8 & 2 protons) (EC 1.6.5.3), no gene assigned.
- Ubiquinone-8 [boundary] <=> Ubiquinone-8 [cytosol]. t_Ubiquinone-8, no gene assigned.
- 2-Oxobutyrate [boundary] <=> 2-Oxobutyrate [cytosol]. t_2-Oxobutyrate, no gene assigned.
- 3MOP [boundary] <=> 3MOP [cytosol]. t_3MOP, no gene assigned.
- ABEE [boundary] <=> ABEE [cytosol]. t_ABEE, no gene assigned.
- Neu5Ac [boundary] <=> Neu5Ac [cytosol]. t_Neu5Ac, no gene assigned.
- Glycerol-3-phosphate [boundary] <=> Glycerol-3-phosphate [cytosol]. t_Glycerol-3-phosphate, no gene assigned.
- H+ [boundary] <=> H+ [cytosol]. t_H+, no gene assigned.
- indol [boundary] <=> indol [cytosol]. t_indol, no gene assigned.
- Nicotinamide ribonucleotide [boundary] <=> Nicotinamide ribonucleotide [cytosol]. t_Nicotinamide ribonucleotide, no gene assigned.
- PAN [boundary] <=> PAN [cytosol]. t_PAN, no gene assigned.
- Pyridoxal phosphate [boundary] <=> Pyridoxal phosphate [cytosol]. t_Pyridoxal phosphate, no gene assigned.
- Zn2+ [boundary] <=> Zn2+ [cytosol]. t_Zn2+, no gene assigned.
- 1,2-Diacyl-sn-glycerol dioctadecanoyl [boundary] <=> 1,2-Diacyl-sn-glycerol dioctadecanoyl [cytosol]. t_1,2-Diacyl-sn-glycerol dioctadecanoyl, no gene assigned.
- meso-2,6-Diaminopimelate [boundary] <=> meso-2,6-Diaminopimelate [cytosol]. t_meso-2,6-Diaminopimelate, no gene assigned.
- L-Serine [boundary] <=> L-Serine [cytosol]. t_L-Serine, no gene assigned.
- D-Fructose [boundary] <=> D-Fructose [cytosol]. t_D-Fructose, no gene assigned.
- beta D-Galactose [boundary] <=> beta D-Galactose [cytosol]. t_beta D-Galactose, no gene assigned.
- L-Fucose [boundary] <=> L-Fucose [cytosol]. t_L-Fucose, no gene assigned.
- Starch [boundary] <=> Starch [cytosol]. t_Starch, no gene assigned.
- octanoate [boundary] <=> octanoate [cytosol]. t_octanoate, no gene assigned.
- Melibiose [boundary] <=> Melibiose [cytosol]. t_Melibiose, no gene assigned.
- Amylose [boundary] <=> Amylose [cytosol]. t_Amylose, no gene assigned.
- Melitose [boundary] <=> Melitose [cytosol]. t_Raffinose_Melitose, no gene assigned.
- Isovaleric acid [boundary] <=> Isovaleric acid [cytosol]. t_Isovaleric_acid, no gene assigned.
- H2O2 [boundary] <=> H2O2 [cytosol]. t_H2O2, no gene assigned.
- NO [boundary] <=> NO [cytosol]. t_Nitric_oxide, no gene assigned.
- NADH [cytosol] + 4 H+ [cytosol] + Ubiquinone-8 [cytosol] => NAD [cytosol] + Ubiquinol-8 [cytosol] + 3 H+ [extracellularC]. NADH dehydrogenase (ubiquinone-8 & 3 protons) (periplasm) (EC 1.6.5.3), no gene assigned.
- QH2 [cytosol] => Q [cytosol] + 2 H+ [extracellularC]. NADH:ubiquinone oxidoreductase (EC 1.6.5.3, 1.6.99.3), no gene assigned.
- NADH [cytosol] + 5 H+ [cytosol] + Ubiquinone-8 [cytosol] => NAD [cytosol] + Ubiquinol-8 [cytosol] + 4 H+ [extracellularC]. NADH dehydrogenase (ubiquinone-8 & 4 protons) (EC 1.6.5.3), no gene assigned.
- NADH [cytosol] + 4.5 H+ [cytosol] + Ubiquinone-8 [cytosol] => NAD [cytosol] + Ubiquinol-8 [cytosol] + 3.5 H+ [extracellularC]. NADH dehydrogenase (ubiquinone-8 & 3.5 protons) (EC 1.6.5.3), no gene assigned.
- Sulfite [boundary] <=> Sulfite [cytosol]. t_Sulfite, no gene assigned.
- 3 methymenaquinol 7 [cytosol] + 2 H+ [extracellular] + Nitrite [extracellular] => 3 methylmenaquinone 7 [cytosol] + NH3 [extracellular] + 2 H2O [extracellular]. Nitrite Reductase (EC 1.7.2.2), no gene assigned.
- NADH [cytosol] + 5 H+ [cytosol] + methylmenaquinone 7 [cytosol] => NAD [cytosol] + methymenaquinol 7 [cytosol] + 4 H+ [extracellularC]. NADH dehydrogenase (methylmenaquinone-7 & 4 protons) (EC 1.6.5.3), no gene assigned.

Subsystem: Transport